One subsystem of output_orthofinder_from_IAI1 (PaulineGHG/aucomana), a genome-scale metabolic model of an organism or community that the file does not name: 4 reactions and 4 genes.

1. nicotinamidase/pyrazinamidase
   nicotinamide + H2O → ammonium + nicotinate  (cytosol)
   Genes: SF1455

2. nicotinate phosphoribosyltransferase
   nicotinate + ATP + 5-phospho-α-D-ribose 1-diphosphate + H2O → β-nicotinate D-ribonucleotide + diphosphate + ADP + phosphate  (cytosol)
   Genes: SF0928

3. nicotinic acid mononucleotide adenylyltransferase, NAD(P)-dependent
   β-nicotinate D-ribonucleotide + ATP + H+ → diphosphate + nicotinate adenine dinucleotide  (cytosol)
   Genes: SF0642

4. NAD synthetase, NH3/glutamine-dependent
   ATP + L-glutamine + nicotinate adenine dinucleotide + H2O → H+ + L-glutamate + AMP + diphosphate + NAD+  (cytosol)
   Genes: SF1486

Subsystem: NAD salvage pathway V (PNC V cycle)